408139.4 (emmamglass/ProbioticsAndWomensHealth): Toluene degradation
Organism: Leptospira kmetyi
3 reactions and 3 genes.
The model file names no subsystems; reactions are grouped by the subsystem or pathway that their identifiers have in BiGG, VMH, KEGG or MetaCyc, so a group may be only a fragment of its pathway.
Identifiers like azc:AZC_0916 are KEGG genes, often of other species, which seem to stand in for this genome's matching genes.

reaction | equation | compartment | EC | gene rule | PMID
rxn16084_c: Dienelactone Hydrolase | 2-Chloro-5-methyl-cis-dienelactone + H2O ⇌ 2-Chloro-5-methylmaleylacetate + H+ | cytosol | 3.1.1.45 | azc:AZC_0916 or srub:C2R22_03425 | -
rxn16082_c: Dienelactone Hydrolase | 3-Chloro-2-methylmaleylacetate + H+ → 3-Chloro-2-methyldienelactone + H2O | cytosol | 3.1.1.45 | azc:AZC_0916 or srub:C2R22_03425 | -
rxn03867_c: rxn03867 | Benzoylsuccinyl-CoA + CoA ⇌ Succinyl-CoA + Benzoyl-CoA | cytosol | 2.3.1.-, 2.3.1.M17 | gme:Gmet_1528 | -

Genes: azc:AZC_0916, srub:C2R22_03425, gme:Gmet_1528